LS483372 (sDiegoMart/coralme): Murein Recycling
Organism: an organism or community that the file does not name
25 reactions and 16 genes.
The model file names no subsystems; reactions are grouped by the subsystem or pathway that their identifiers have in BiGG, VMH, KEGG or MetaCyc, so a group may be only a fragment of its pathway.

reaction | equation | compartment | EC | gene rule | PMID
Murein D,D-endopeptidase (murein3px4p) (periplasm) | H2O + Two disacharide linked murein units, tripeptide crosslinked tetrapeptide (A2pm->D-ala) (middle of chain) → Two linked disacharide tetrapeptide and tripeptide murein units (uncrosslinked, middle of chain) | periplasm | 3.4.16.4, 3.4.21.- | G_PA14_24690 [NCTC10038_04514] | -
Murein lytic transglycosylase (murein4p3p) (periplasm) | Two linked disacharide tetrapeptide and tripeptide murein units (uncrosslinked, middle of chain) → N-Acetyl-D-glucosamine(anhydrous)N-Acetylmuramyl-tripeptide + N-Acetyl-D-glucosamine(anhydrous)N-Acetylmuramyl-tetrapeptide | periplasm | 3.2.1.- | G_PA14_12080 [NCTC10038_05346] or G_PA14_15720 [NCTC10038_05007] or G_PA14_25000 [NCTC10038_01797] or G_PA14_41090 [NCTC10038_02535] or G_PA14_48520 [NCTC10038_05677] | -
N-Acetyl-D-glucosamine(anhydrous)N-Acetylmuramyl-tripeptide amidase (periplasm) | H2O + N-Acetyl-D-glucosamine(anhydrous)N-Acetylmuramyl-tripeptide → L-alanine-D-glutamate-meso-2,6-diaminoheptanedioate + N-Acetyl-D-glucosamine(anhydrous)N-Acetylmuramic acid | periplasm | 3.5.1.28 | G_PA14_65370 [NCTC10038_00562] | -
Tripeptide (LalaDgluMdap) transport via ABC system (periplasm) | ATP [cytosol] + H2O [cytosol] + L-alanine-D-glutamate-meso-2,6-diaminoheptanedioate [periplasm] → ADP [cytosol] + Phosphate [cytosol] + H+ [cytosol] + L-alanine-D-glutamate-meso-2,6-diaminoheptanedioate [cytosol] | several | - | G_PA14_41130 [NCTC10038_02533] or G_PA14_41140 [NCTC10038_02532] or G_PA14_41150 [NCTC10038_02531] or G_PA14_41160 [NCTC10038_02530] | -
UDP-N-acetylmuramate:L-alanyl-gamma-D-glutamyl-meso-diaminopimelate ligase | ATP + L-alanine-D-glutamate-meso-2,6-diaminoheptanedioate + UDP-N-acetylmuramate → ADP + Phosphate + H+ + UDP-N-acetylmuramoyl-L-alanyl-D-gamma-glutamyl-meso-2,6-diaminopimelate | cytosol | 6.3.2.- | G_PA14_11845 [NCTC10038_05363] | -
GlcNAc-anhMurNAc transport in via proton symport (periplasm) | H+ [periplasm] + N-Acetyl-D-glucosamine(anhydrous)N-Acetylmuramic acid [periplasm] → H+ [cytosol] + N-Acetyl-D-glucosamine(anhydrous)N-Acetylmuramic acid [cytosol] | several | - | G_PA14_57100 [NCTC10038_04964] | -
N-Acetyl-D-glucosamine(anhydrous)N-Acetylmuramyl beta -1,4-N-acetylglucosaminidase | H2O + N-Acetyl-D-glucosamine(anhydrous)N-Acetylmuramic acid → N-Acetyl-D-glucosamine + 1,6-anhydrous-N-Acetylmuramate | cytosol | 3.2.1.52 | G_PA14_25195 [NCTC10038_01810] | -
1,6-anhydrous-N-Acetylmuramate kinase | ATP + H2O + 1,6-anhydrous-N-Acetylmuramate → ADP + H+ + N-acetylmuramate 6-phosphate | cytosol | 2.7.1.170 | G_PA14_08520 [NCTC10038_05508] | -
GlcNAc-anhMurNAc tripeptide transport in via proton symport (periplasm) | H+ [periplasm] + N-Acetyl-D-glucosamine(anhydrous)N-Acetylmuramyl-tripeptide [periplasm] → H+ [cytosol] + N-Acetyl-D-glucosamine(anhydrous)N-Acetylmuramyl-tripeptide [cytosol] | several | - | G_PA14_57100 [NCTC10038_04964] | -
N-Acetyl-D-glucosamine(anhydrous)N-Acetylmuramyl-tripeptide amidase | H2O + N-Acetyl-D-glucosamine(anhydrous)N-Acetylmuramyl-tripeptide → L-alanine-D-glutamate-meso-2,6-diaminoheptanedioate + N-Acetyl-D-glucosamine(anhydrous)N-Acetylmuramic acid | cytosol | - | G_PA14_58670 [NCTC10038_00981] | -
N-Acetyl-D-glucosamine(anhydrous)N-Acetylmuramyl-tripeptide beta -1,4-N-acetylglucosaminidase | H2O + N-Acetyl-D-glucosamine(anhydrous)N-Acetylmuramyl-tripeptide → N-Acetyl-D-glucosamine + 1,6-anhydrous-N-Acetylmuramyl-tripeptide | cytosol | 3.2.1.52 | G_PA14_25195 [NCTC10038_01810] | -
Anhydrous-N-Acetylmuramyl-tripeptide amidase | H2O + 1,6-anhydrous-N-Acetylmuramyl-tripeptide → L-alanine-D-glutamate-meso-2,6-diaminoheptanedioate + 1,6-anhydrous-N-Acetylmuramate | cytosol | - | G_PA14_58670 [NCTC10038_00981] | -
N-Acetyl-D-glucosamine(anhydrous)N-Acetylmuramyl-tetrapeptide amidase (periplasm) | H2O + N-Acetyl-D-glucosamine(anhydrous)N-Acetylmuramyl-tetrapeptide → L-alanine-D-glutamate-meso-2,6-diaminoheptanedioate-D-alanine + N-Acetyl-D-glucosamine(anhydrous)N-Acetylmuramic acid | periplasm | 3.5.1.28 | G_PA14_65370 [NCTC10038_00562] | -
Tetrapeptide (LalaDgluMdapDala) transport via ABC system (periplasm) | ATP [cytosol] + H2O [cytosol] + L-alanine-D-glutamate-meso-2,6-diaminoheptanedioate-D-alanine [periplasm] → ADP [cytosol] + Phosphate [cytosol] + H+ [cytosol] + L-alanine-D-glutamate-meso-2,6-diaminoheptanedioate-D-alanine [cytosol] | several | - | G_PA14_41130 [NCTC10038_02533] or G_PA14_41140 [NCTC10038_02532] or G_PA14_41150 [NCTC10038_02531] or G_PA14_41160 [NCTC10038_02530] | -
UDP-N-acetylmuramate:L-alanyl-gamma-D-glutamyl-meso-diaminopimelate-D-alanine ligase | ATP + L-alanine-D-glutamate-meso-2,6-diaminoheptanedioate-D-alanine + UDP-N-acetylmuramate → ADP + Phosphate + H+ + UDP-N-acetylmuramoyl-L-alanyl-D-gamma-glutamyl-meso-2,6-diaminopimelate-D-alanine | cytosol | 6.3.2.- | G_PA14_11845 [NCTC10038_05363] | -
GlcNAc-anhMurNAc tetrapeptide transport in via proton symport (periplasm) | H+ [periplasm] + N-Acetyl-D-glucosamine(anhydrous)N-Acetylmuramyl-tetrapeptide [periplasm] → H+ [cytosol] + N-Acetyl-D-glucosamine(anhydrous)N-Acetylmuramyl-tetrapeptide [cytosol] | several | - | G_PA14_57100 [NCTC10038_04964] | -
N-Acetyl-D-glucosamine(anhydrous)N-Acetylmuramyl-tetrapeptide amidase | H2O + N-Acetyl-D-glucosamine(anhydrous)N-Acetylmuramyl-tetrapeptide → L-alanine-D-glutamate-meso-2,6-diaminoheptanedioate-D-alanine + N-Acetyl-D-glucosamine(anhydrous)N-Acetylmuramic acid | cytosol | - | G_PA14_58670 [NCTC10038_00981] | -
N-Acetyl-D-glucosamine(anhydrous)N-Acetylmuramyl-tetrapeptide beta -1,4-N-acetylglucosaminidase | H2O + N-Acetyl-D-glucosamine(anhydrous)N-Acetylmuramyl-tetrapeptide → N-Acetyl-D-glucosamine + 1,6-anhydrous-N-Acetylmuramyl-tetrapeptide | cytosol | 3.2.1.52 | G_PA14_25195 [NCTC10038_01810] | -
Anhydrous-N-Acetylmuramyl-tetrapeptide amidase | H2O + 1,6-anhydrous-N-Acetylmuramyl-tetrapeptide → L-alanine-D-glutamate-meso-2,6-diaminoheptanedioate-D-alanine + 1,6-anhydrous-N-Acetylmuramate | cytosol | - | G_PA14_58670 [NCTC10038_00981] | -
Murein D,D-endopeptidase (murein5px4p) (periplasm) | H2O + Two disacharide linked murein units, pentapeptide crosslinked tetrapeptide (A2pm->D-ala) (middle of chain) → Two linked disacharide pentapeptide and tetrapeptide murein units (uncrosslinked, middle of chain) | periplasm | 3.4.16.4, 3.4.21.- | G_PA14_24690 [NCTC10038_04514] | -
Murein D,D-endopeptidase (murein4px4px4p) (periplasm) | H2O + Three disacharide linked murein units (tetrapeptide crosslinked tetrapeptide (A2pm->D-ala) & tetrapeptide corsslinked tetrapeptide (A2pm->D-ala)) (middle of chain) → Three disacharide linked murein units (tetrapeptide crosslinked tetrapeptide (A2pm->D-ala), one uncrosslinked tetrapaptide) (middle of chain) | periplasm | 3.4.16.4, 3.4.21.- | G_PA14_24690 [NCTC10038_04514] | -
Murein lytic transglycosylase (murein4px4p4p) (periplasm) | Three disacharide linked murein units (tetrapeptide crosslinked tetrapeptide (A2pm->D-ala), one uncrosslinked tetrapaptide) (middle of chain) → N-Acetyl-D-glucosamine(anhydrous)N-Acetylmuramyl-tetrapeptide + Two disacharide linked murein units, tetrapeptide corsslinked tetrapeptide (A2pm->D-ala) (middle of chain) | periplasm | 3.2.1.- | G_PA14_12080 [NCTC10038_05346] or G_PA14_15720 [NCTC10038_05007] or G_PA14_25000 [NCTC10038_01797] or G_PA14_41090 [NCTC10038_02535] or G_PA14_48520 [NCTC10038_05677] | -
Murein D,D-endopeptidase (murein4px4p) (periplasm) | H2O + Two disacharide linked murein units, tetrapeptide corsslinked tetrapeptide (A2pm->D-ala) (middle of chain) → Two linked disacharide tetrapeptide murein units (uncrosslinked, middle of chain) | periplasm | 3.4.16.4, 3.4.21.- | G_PA14_24690 [NCTC10038_04514] | -
Murein lytic transglycosylase (murein4p4p) (periplasm) | Two linked disacharide tetrapeptide murein units (uncrosslinked, middle of chain) → 2 N-Acetyl-D-glucosamine(anhydrous)N-Acetylmuramyl-tetrapeptide | periplasm | 3.2.1.- | G_PA14_12080 [NCTC10038_05346] or G_PA14_15720 [NCTC10038_05007] or G_PA14_25000 [NCTC10038_01797] or G_PA14_41090 [NCTC10038_02535] or G_PA14_48520 [NCTC10038_05677] | -
Murein lytic transglycosylase (murein3p3p) (periplasm) | Two linked disacharide tripeptide murein units (uncrosslinked, middle of chain) → 2 N-Acetyl-D-glucosamine(anhydrous)N-Acetylmuramyl-tripeptide | periplasm | 3.2.1.- | G_PA14_12080 [NCTC10038_05346] or G_PA14_15720 [NCTC10038_05007] or G_PA14_25000 [NCTC10038_01797] or G_PA14_41090 [NCTC10038_02535] or G_PA14_48520 [NCTC10038_05677] | -